filtered-Reactions.tbl (DriesClose/Validation-PaRMMoSaHN): glycolysis IV (plant cytosol)
Organism: an organism or community that the file does not name
36 reactions and 14 genes.

1. 2-phospho-D-glycerate hydro-lyase (phosphoenolpyruvate-forming), EC 4.2.1.11
   2-Phospho-D-glycerate <=> H2O + Phosphoenolpyruvate  (cytosol)
   Genes: BPNJPA_06610 or BPNJPA_13120

2. ATP:pyruvate 2-O-phosphotransferase, EC 2.7.1.40
   H+ + ADP + Phosphoenolpyruvate => Pyruvate + ATP  (cytosol)
   Genes: BPNJPA_08920

3. GTP:pyruvate 2-O-phosphotransferase, EC 2.7.1.40
   H+ + Phosphoenolpyruvate + GDP => Pyruvate + GTP  (cytosol)
   Genes: BPNJPA_08920

4. CTP:pyruvate 2-O-phosphotransferase, EC 2.7.1.40
   H+ + Phosphoenolpyruvate + CDP => Pyruvate + CTP  (cytosol)
   Genes: BPNJPA_08920

5. CTP:D-fructose-6-phosphate 1-phosphotransferase, EC 2.7.1.11
   CTP + D-fructose-6-phosphate => H+ + CDP + D-fructose-1,6-bisphosphate  (cytosol)
   Genes: BPNJPA_02180 or BPNJPA_02910

6. D-fructose-1,6-bisphosphate D-glyceraldehyde-3-phosphate-lyase (glycerone-phosphate-forming), EC 4.1.2.13, 4.1.2.7
   D-fructose-1,6-bisphosphate <=> Glycerone-phosphate + Glyceraldehyde3-phosphate  (cytosol)
   Genes: BPNJPA_01230 or BPNJPA_12325

7. D-glyceraldehyde-3-phosphate aldose-ketose-isomerase, EC 5.3.1.1
   Glyceraldehyde3-phosphate <=> Glycerone-phosphate  (cytosol)
   Genes: BPNJPA_06125

8. Sedoheptulose 1,7-bisphosphate D-glyceraldehyde-3-phosphate-lyase, EC 4.1.2.13, 4.1.2.7
   Sedoheptulose 1,7-bisphosphate <=> Glycerone-phosphate + D-Erythrose4-phosphate  (cytosol)
   Genes: BPNJPA_01230 or BPNJPA_12325

9. D-Fructose 1-phosphate D-glyceraldehyde-3-phosphate-lyase, EC 4.1.2.13, 4.1.2.7
   D-fructose-1-phosphate <=> Glycerone-phosphate + D-Glyceraldehyde  (cytosol)
   Genes: BPNJPA_01230 or BPNJPA_12325

10. beta-D-fructose-1,6-bisphosphate D-glyceraldehyde-3-phosphate-lyase (glycerone-phosphate-forming), EC 4.1.2.13, 4.1.2.7
   1,6-di-O-phosphonato-beta-D-fructofuranose <=> Glycerone-phosphate + Glyceraldehyde3-phosphate  (cytosol)
   Genes: BPNJPA_01230 or BPNJPA_12325

11. D-Glyceraldehyde-3-phosphate:NAD+ oxidoreductase(phosphorylating), EC 1.2.1.12
   Phosphate + NAD + Glyceraldehyde3-phosphate <=> H+ + NADH + 1,3-Bisphospho-D-glycerate  (cytosol)
   Genes: BPNJPA_06115

12. ATP:3-phospho-D-glycerate 1-phosphotransferase, EC 2.7.2.3
   ATP + 3-Phosphoglycerate <=> ADP + 1,3-Bisphospho-D-glycerate  (cytosol)
   Genes: BPNJPA_06120

13. CTP:Sedoheptulose 7-phosphate 1-phosphotransferase, EC 2.7.1.11
   CTP + Sedoheptulose7-phosphate => H+ + CDP + Sedoheptulose 1,7-bisphosphate  (cytosol)
   Genes: BPNJPA_02180 or BPNJPA_02910

14. CTP:D-Tagatose 6-phosphate 1-phosphotransferase, EC 2.7.1.11
   CTP + D-Tagatose 6-phosphate => H+ + CDP + D-Tagatose 1,6-biphosphate  (cytosol)
   Genes: BPNJPA_02180 or BPNJPA_02910

15. CTP:D-fructose-6-phosphate 1-phosphotransferase, EC 2.7.1.11
   CTP + 6-O-phosphonato-beta-D-fructofuranose => H+ + CDP + 1,6-di-O-phosphonato-beta-D-fructofuranose  (cytosol)
   Genes: BPNJPA_02180 or BPNJPA_02910

16. UTP:pyruvate 2-O-phosphotransferase, EC 2.7.1.40
   H+ + UDP + Phosphoenolpyruvate => Pyruvate + UTP  (cytosol)
   Genes: BPNJPA_08920

17. UTP:D-fructose-6-phosphate 1-phosphotransferase, EC 2.7.1.11
   UTP + D-fructose-6-phosphate => H+ + UDP + D-fructose-1,6-bisphosphate  (cytosol)
   Genes: BPNJPA_02180 or BPNJPA_02910

18. UTP:Sedoheptulose 7-phosphate 1-phosphotransferase, EC 2.7.1.11
   UTP + Sedoheptulose7-phosphate => H+ + UDP + Sedoheptulose 1,7-bisphosphate  (cytosol)
   Genes: BPNJPA_02180 or BPNJPA_02910

19. UTP:D-Tagatose 6-phosphate 1-phosphotransferase, EC 2.7.1.11
   UTP + D-Tagatose 6-phosphate => H+ + UDP + D-Tagatose 1,6-biphosphate  (cytosol)
   Genes: BPNJPA_02180 or BPNJPA_02910

20. UTP:D-fructose-6-phosphate 1-phosphotransferase, EC 2.7.1.11
   UTP + 6-O-phosphonato-beta-D-fructofuranose => H+ + UDP + 1,6-di-O-phosphonato-beta-D-fructofuranose  (cytosol)
   Genes: BPNJPA_02180 or BPNJPA_02910

21. ITP:pyruvate 2-O-phosphotransferase, EC 2.7.1.40
   H+ + Phosphoenolpyruvate + IDP => Pyruvate + ITP  (cytosol)
   Genes: BPNJPA_08920

22. ITP:D-fructose-6-phosphate 1-phosphotransferase, EC 2.7.1.11
   ITP + D-fructose-6-phosphate => H+ + IDP + D-fructose-1,6-bisphosphate  (cytosol)
   Genes: BPNJPA_02180 or BPNJPA_02910

23. ITP:Sedoheptulose 7-phosphate 1-phosphotransferase, EC 2.7.1.11
   ITP + Sedoheptulose7-phosphate => H+ + IDP + Sedoheptulose 1,7-bisphosphate  (cytosol)
   Genes: BPNJPA_02180 or BPNJPA_02910

24. ITP:D-Tagatose 6-phosphate 1-phosphotransferase, EC 2.7.1.11
   ITP + D-Tagatose 6-phosphate => H+ + IDP + D-Tagatose 1,6-biphosphate  (cytosol)
   Genes: BPNJPA_02180 or BPNJPA_02910

25. ITP:D-fructose-6-phosphate 1-phosphotransferase, EC 2.7.1.11
   ITP + 6-O-phosphonato-beta-D-fructofuranose => H+ + IDP + 1,6-di-O-phosphonato-beta-D-fructofuranose  (cytosol)
   Genes: BPNJPA_02180 or BPNJPA_02910

26. dATP:pyruvate 2-O-phosphotransferase, EC 2.7.1.40
   H+ + Phosphoenolpyruvate + dADP => Pyruvate + dATP  (cytosol)
   Genes: BPNJPA_08920

27. dGTP:pyruvate 2-O-phosphotransferase, EC 2.7.1.40
   H+ + Phosphoenolpyruvate + dGDP => Pyruvate + dGTP  (cytosol)
   Genes: BPNJPA_08920

28. NTP:pyruvate O2-phosphotransferase, EC 2.7.1.40
   H+ + Phosphoenolpyruvate + NDP => Pyruvate + NTP  (cytosol)
   Genes: BPNJPA_08920

29. ATP:D-fructose-6-phosphate 1-phosphotransferase, EC 2.7.1.11
   ATP + D-fructose-6-phosphate => H+ + ADP + D-fructose-1,6-bisphosphate  (cytosol)
   Genes: BPNJPA_02180 or BPNJPA_02910

30. diphosphate:D-fructose-6-phosphate 1-phosphotransferase, EC 2.7.1.90
   PPi + D-fructose-6-phosphate => H+ + Phosphate + D-fructose-1,6-bisphosphate  (cytosol)
   Genes: BPNJPA_13840

31. 2-Phospho-D-glycerate 2,3-phosphomutase, EC 5.4.2.12
   2-Phospho-D-glycerate <=> 3-Phosphoglycerate  (cytosol)
   Genes: BPNJPA_06155 or BPNJPA_10385

32. ATP:Sedoheptulose 7-phosphate 1-phosphotransferase, EC 2.7.1.11
   ATP + Sedoheptulose7-phosphate => H+ + ADP + Sedoheptulose 1,7-bisphosphate  (cytosol)
   Genes: BPNJPA_02180 or BPNJPA_02910

33. ATP:D-tagatose-6-phosphate 1-phosphotransferase, EC 2.7.1.11
   ATP + D-Tagatose 6-phosphate => H+ + ADP + D-Tagatose 1,6-biphosphate  (cytosol)
   Genes: BPNJPA_02180 or BPNJPA_02910 or BPNJPA_05900

34. 3-Phospho-D-erythronate hydro-lyase, EC 4.2.1.11
   3-Phospho-D-erythronate <=> H2O + Phosphoenol-4-deoxy-3-tetrulosonate  (cytosol)
   Genes: BPNJPA_06610 or BPNJPA_13120

35. diphosphate:beta-D-fructose-6-phosphate 1-phosphotransferase, EC 2.7.1.90
   PPi + 6-O-phosphonato-beta-D-fructofuranose => H+ + Phosphate + 1,6-di-O-phosphonato-beta-D-fructofuranose  (cytosol)
   Genes: BPNJPA_13840

36. ATP:D-fructose-6-phosphate 1-phosphotransferase, EC 2.7.1.11
   ATP + 6-O-phosphonato-beta-D-fructofuranose => H+ + ADP + 1,6-di-O-phosphonato-beta-D-fructofuranose  (cytosol)
   Genes: BPNJPA_02180 or BPNJPA_02910

Genes: BPNJPA_08920, BPNJPA_06610, BPNJPA_13120, BPNJPA_02180, BPNJPA_02910, BPNJPA_13840, BPNJPA_06125, BPNJPA_06115, BPNJPA_01230, BPNJPA_12325, BPNJPA_06120, BPNJPA_06155, BPNJPA_10385, BPNJPA_05900